AGORA2 Escherichia coli DEC12B: Purine synthesis
Organism: Escherichia coli DEC12B
13 reactions and 14 genes.

- N6-(1,2-Dicarboxyethyl)-AMP <=> AMP + Fumarate in the cytosol. adenylsuccinate lyase (EC 4.3.2.2), encoded by (BD23_RS18200 or WP_000423729.1) or (WP_000423729.1 or BD23_RS18200).
- (S)-2-[5-Amino-1-(5-phospho-D-ribosyl)imidazole-4-carboxamido]succinate <=> 5-Amino-1-(5-Phospho-D-ribosyl)imidazole-4-carboxamide + Fumarate in the cytosol. adenylosuccinate lyase (EC 4.3.2.2), encoded by (WP_000423729.1 or BD23_RS18200) or (WP_000423729.1 or BD23_RS18200).
- 10-Formyltetrahydrofolate + 5-Amino-1-(5-Phospho-D-ribosyl)imidazole-4-carboxamide <=> 5-Formamido-1-(5-phospho-D-ribosyl)imidazole-4-carboxamide + 5,6,7,8-Tetrahydrofolate in the cytosol. Phosphoribosylaminoimidazolecarboxamide Formyltransferase (EC 2.1.2.3), encoded by 868192.3.5200_12.peg.
- Water + IMP <=> 5-Formamido-1-(5-phospho-D-ribosyl)imidazole-4-carboxamide in the cytosol. IMP Cyclohydrolase (EC 2.1.2.3, 3.5.4.10), encoded by 868192.3.5200_12.peg.
- L-glutamine + Water + 5-Phospho-alpha-D-ribose 1-diphosphate => L-glutamate + Diphosphate + 5-Phospho-beta-D-ribosylamine in the cytosol. Glutamine Phosphoribosyldiphosphate Amidotransferase (EC 2.4.2.14), encoded by 868192.3.3215.peg.
- ATP + Glycine + 5-Phospho-beta-D-ribosylamine => ADP + N1-(5-Phospho-D-ribosyl)glycinamide + proton + hydrogenphosphate in the cytosol. phosphoribosylglycinamide synthetase (EC 6.3.4.13), encoded by 868192.3.5199.peg.
- 10-Formyltetrahydrofolate + N1-(5-Phospho-D-ribosyl)glycinamide => N2-Formyl-N1-(5-phospho-D-ribosyl)glycinamide + proton + 5,6,7,8-Tetrahydrofolate in the cytosol. phosphoribosylglycinamide formyltransferase, irreversible (EC 2.1.2.2), encoded by 868192.3.2566_4.peg or 868192.3.3393_3.peg.
- ATP + N2-Formyl-N1-(5-phospho-D-ribosyl)glycinamide + L-glutamine + Water => ADP + 2-(Formamido)-N1-(5-phospho-D-ribosyl)acetamidine + L-glutamate + proton + hydrogenphosphate in the cytosol. Phosphoribosylformylglycinamidine Synthase (EC 6.3.5.3), encoded by 868192.3.3457_5_6.peg or 868192.3.3457_5_6.peg.
- ATP + 2-(Formamido)-N1-(5-phospho-D-ribosyl)acetamidine => ADP + 5-amino-1-(5-phospho-D-ribosyl)imidazole + 2 proton + hydrogenphosphate in the cytosol. phosphoribosylaminoimidazole synthase (EC 6.3.3.1), encoded by 868192.3.3392_8.peg.
- 5-amino-1-(5-phospho-D-ribosyl)imidazole + ATP + Bicarbonate => 5-amino-1-(5-phospho-D-ribosyl)imidazole-4-carboxylate + ADP + proton + hydrogenphosphate in the cytosol. Phosphoribosylaminoimidazole carboxylase (EC 4.1.1.21), encoded by 868192.3.750_9.peg.
- 5-amino-1-(5-phospho-D-ribosyl)imidazole-4-carboxylate + L-aspartate + ATP => (S)-2-[5-Amino-1-(5-phospho-D-ribosyl)imidazole-4-carboxamido]succinate + ADP + proton + hydrogenphosphate in the cytosol. phosphoribosylaminoimidazolesuccinocarboxamide synthase (EC 6.3.2.6), encoded by 868192.3.3366_10.peg.
- ATP + Formate + N1-(5-Phospho-D-ribosyl)glycinamide => ADP + N2-Formyl-N1-(5-phospho-D-ribosyl)glycinamide + proton + hydrogenphosphate in the cytosol. GAR transformylase-T (EC 2.1.2.-), encoded by BD23_RS14170 or WP_000173511.1.
- ATP + Inosine => ADP + proton + IMP in the cytosol. Insosine Kinase (EC 2.7.1.73), encoded by BD23_RS22390.